A KEGG organism pathway
Organism: Cyclopterus lumpus (lumpfish) (Eukaryotes > Animals > Fishes > other Teleostei) (part 11 of 12)
Projected from a reference pathway through KEGG orthologs, so not all of it need apply to this organism.

Further reactions
N-Methylhistamine <=> Methylimidazole acetaldehyde. N-Methylhistamine + H2O + Oxygen <=> Methylimidazole acetaldehyde + Ammonia + Hydrogen peroxide (R04674, EC 1.4.3.22, 1.4.3.4). Catalysed by monoamine oxidase: si:ch211-127i16.2, maoa; diamine oxidase: aoc1.
Methylimidazole acetaldehyde <=> Methylimidazoleacetic acid. Methylimidazole acetaldehyde + NAD+ + H2O <=> Methylimidazoleacetic acid + NADH + H+ (R04996, EC 1.2.1.5). Catalysed by aldehyde dehydrogenase (NAD(P)+): aldh3b1, aldh3b4.
5alpha-Pregnane-3,20-dione <=> Progesterone. 5alpha-Pregnane-3,20-dione + NADP+ <=> Progesterone + NADPH + H+ (R02208, EC 1.3.1.22). Catalysed by 3-oxo-5-alpha-steroid 4-dehydrogenase 1: srd5a1; 3-oxo-5-alpha-steroid 4-dehydrogenase 2: 117735667, srd5a2b; 3-oxo-5-alpha-steroid 4-dehydrogenase 3 / polyprenol reductase: srd5a3.
Prostaglandin H2 <=> Prostaglandin G2. Prostaglandin H2 + Acceptor + H2O <=> Prostaglandin G2 + Reduced acceptor (R00073, EC 1.14.99.1). Catalysed by prostaglandin-endoperoxide synthase 1: 117736668, pdcl (117740175); prostaglandin-endoperoxide synthase 2: ptgs2b (117729217).
Prostaglandin G2 <=> Arachidonate. Arachidonate + 2 Oxygen <=> Prostaglandin G2 (R01590, EC 1.14.99.1). Catalysed by prostaglandin-endoperoxide synthase 1: 117736668, pdcl; prostaglandin-endoperoxide synthase 2: ptgs2b.
Arachidonate <=> Phosphatidylcholine. Phosphatidylcholine + H2O <=> 1-Acyl-sn-glycero-3-phosphocholine + Arachidonate (R01317, EC 3.1.1.4). Catalysed by secretory phospholipase A2: 117727018, pla2g12a, zgc:92162, pla2g1b, 117740588, 117740610, pla2g3, proca1; phospholipase B1, membrane-associated: 117727743, si:dkey-177p2.18, plb1, 117751649; cytosolic phospholipase A2: pla2g4ab, 117734765, 117735020, 117744071, 117744344, 117744375; calcium-independent phospholipase A2: pla2g6; HRAS-like suppressor 3: 117737327, plaat1l, 117751725.
Arachidonate <=> 12(S)-HPETE. Arachidonate + Oxygen <=> 12(S)-HPETE (R01596, EC 1.13.11.31). Catalysed by arachidonate 12-lipoxygenase: alox12 (117747621).
12(S)-HPETE <=> Hepoxilin A3 (R07039, EC 5.4.4.7). Catalysed by hydroperoxy icosatetraenoate dehydratase/isomerase: 117727281, 117727394.
12(S)-HPETE <=> Hepoxilin B3 (R07040, EC 5.4.4.7). Catalysed by hydroperoxy icosatetraenoate dehydratase/isomerase: 117727281, 117727394.
Arachidonate <=> 14,15-EET. Arachidonate + Oxygen + NADPH + H+ <=> 14,15-EET + NADP+ + H2O (R07048, EC 1.14.14.1). Catalysed by cytochrome P450 family 2 subfamily J: 117729246.
14,15-EET <=> 14,15-DHET. 14,15-EET + H2O <=> 14,15-DHET (R07108, EC 3.3.2.10). Catalysed by soluble epoxide hydrolase / lipid-phosphate phosphatase: ephx2.
Arachidonate <=> 11,12-EET. Arachidonate + Oxygen + NADPH + H+ <=> 11,12-EET + NADP+ + H2O (R07050, EC 1.14.14.1). Catalysed by cytochrome P450 family 2 subfamily J: 117729246.
11,12-EET <=> 11,12-DHET. 11,12-EET + H2O <=> 11,12-DHET (R07109, EC 3.3.2.10). Catalysed by soluble epoxide hydrolase / lipid-phosphate phosphatase: ephx2.
Arachidonate <=> 8,9-EET. Arachidonate + Oxygen + NADPH + H+ <=> 8,9-EET + NADP+ + H2O (R07051, EC 1.14.14.1). Catalysed by cytochrome P450 family 2 subfamily J: 117729246.
8,9-EET <=> 8,9-DHET. 8,9-EET + H2O <=> 8,9-DHET (R07110, EC 3.3.2.10). Catalysed by soluble epoxide hydrolase / lipid-phosphate phosphatase: ephx2.
Arachidonate <=> 5,6-EET. Arachidonate + Oxygen + NADPH + H+ <=> 5,6-EET + NADP+ + H2O (R07052, EC 1.14.14.1). Catalysed by cytochrome P450 family 2 subfamily J: 117729246.
5,6-EET <=> 5,6-DHET. 5,6-EET + H2O <=> 5,6-DHET (R07111, EC 3.3.2.10). Catalysed by soluble epoxide hydrolase / lipid-phosphate phosphatase: ephx2.
Arachidonate <=> 8(S)-HPETE. Arachidonate + Oxygen <=> 8(S)-HPETE (R07053, EC 1.13.11.-). Catalysed by arachidonate 15-lipoxygenase (second type) / 8-lipoxygenase (S-type): 117733736, 117737934, zgc:152891 (117742597).
Prostaglandin H2 <=> Prostaglandin I2 (R02267, EC 5.3.99.4). Catalysed by prostacyclin synthase: 117730498, ptgis (117730523).
Prostaglandin D2 <=> Prostaglandin H2. Prostaglandin H2 <=> Prostaglandin D2 (R02266, EC 5.3.99.2). Catalysed by prostaglandin-H2 D-isomerase: zgc:153704 (117742743), ptgdsb.1 (117749479).
Thromboxane A2 <=> Prostaglandin H2. Prostaglandin H2 <=> Thromboxane A2 (R02268, EC 5.3.99.5). Catalysed by thromboxane-A synthase: tbxas1 (117732591).
Nicotinamide-beta-riboside <=> Nicotinamide. Nicotinamide-beta-riboside + Orthophosphate <=> Nicotinamide + alpha-D-Ribose 1-phosphate (R02294, EC 2.4.2.1). Catalysed by purine-nucleoside phosphorylase: pnp4a, pnp6, pnp5b, pnp5a.
Nicotinamide-beta-riboside <=> Nicotinamide D-ribonucleotide. Nicotinamide D-ribonucleotide + H2O <=> Nicotinamide-beta-riboside + Orthophosphate (R02323, EC 3.1.3.5). Catalysed by 5'-nucleotidase: 117727396, nt5c2b, 117732883, 117739206, nt5c2l1, nt5c2a, 117748917, 117751560; 5'-nucleotidase: nt5e.
Nicotinamide D-ribonucleotide <=> NAD+. NAD+ + H2O <=> AMP + Nicotinamide D-ribonucleotide (R00103, EC 3.6.1.22, 3.6.1.9). Catalysed by ectonucleotide pyrophosphatase/phosphodiesterase family member 1/3: enpp1, 117739224; NAD+ diphosphatase: nudt12.
Nicotinamide D-ribonucleotide <=> NAD+. ATP + Nicotinamide D-ribonucleotide <=> Diphosphate + NAD+ (R00137, EC 2.7.7.1, 2.7.7.18). Catalysed by nicotinamide mononucleotide adenylyltransferase: 117733884, nmnat2, nmnat3.
Nicotinamide D-ribonucleotide <=> Nicotinamide. Nicotinamide D-ribonucleotide + Diphosphate <=> Nicotinamide + 5-Phospho-alpha-D-ribose 1-diphosphate (R01271, EC 2.4.2.12). Catalysed by nicotinamide phosphoribosyltransferase: nampt1 (117726247), nampt2 (117730745).
Nicotinamide-beta-riboside <=> Nicotinamide D-ribonucleotide. ATP + Nicotinamide-beta-riboside <=> ADP + Nicotinamide D-ribonucleotide (R02324, EC 2.7.1.22). Catalysed by nicotinamide/nicotinate riboside kinase: mibp2, mibp, 117746613.
Bilirubin <=> Bilirubin beta-diglucuronide. 2 UDP-glucuronate + Bilirubin <=> 2 UDP + Bilirubin beta-diglucuronide (R02389, EC 2.4.1.17). Catalysed by glucuronosyltransferase: 117732098, 117732491, 117735868, 117736779, 117736891, ugt5d1, 117746108, 117748143, ugt5g1, 117748157, 117749185, 117750288, 117750916.
Bilirubin <=> Biliverdin. Bilirubin + NAD+ <=> Biliverdin + NADH + H+ (R02391, EC 1.3.1.24). Catalysed by biliverdin reductase: blvra (117746774); biliverdin reductase / flavin reductase: blvrb (117741131).
Bilirubin <=> Biliverdin. Bilirubin + NADP+ <=> Biliverdin + NADPH + H+ (R02393, EC 1.3.1.24). Catalysed by biliverdin reductase: blvra; biliverdin reductase / flavin reductase: blvrb.
Cysteamine <=> Hypotaurine. Cysteamine + Oxygen <=> Hypotaurine (R02467, EC 1.13.11.19). Catalysed by cysteamine dioxygenase: adob (117743638), adoa (117749161).
Deoxycytidine <=> Deoxyuridine. Deoxycytidine + H2O <=> Deoxyuridine + Ammonia (R02485, EC 3.5.4.5). Catalysed by cytidine deaminase: cdab, zgc:103586.
Deoxyuridine <=> dUMP. ATP + Deoxyuridine <=> ADP + dUMP (R02099, EC 2.7.1.21). Catalysed by thymidine kinase: 117737378, 117737381, tk2.
Deoxyuridine <=> dUMP. dUMP + H2O <=> Deoxyuridine + Orthophosphate (R02102, EC 3.1.3.5, 3.1.3.89). Catalysed by 5'-nucleotidase: 117727396, nt5c2b, 117732883, 117739206, nt5c2l1, nt5c2a, 117748917, 117751560; 5'-deoxynucleotidase: hddc2; 5'-nucleotidase: nt5e.
Deoxyuridine <=> Uracil. Deoxyuridine + Orthophosphate <=> Uracil + 2-Deoxy-D-ribose 1-phosphate (R02484, EC 2.4.2.3, 2.4.2.4, 2.4.2.1). Catalysed by uridine phosphorylase: upp1, upp2; thymidine phosphorylase: tymp; purine-nucleoside phosphorylase: pnp4a, pnp6, pnp5b, pnp5a.
(R)-Lactaldehyde <=> Methylglyoxal. (R)-Lactaldehyde + NAD+ <=> Methylglyoxal + NADH + H+ (R02527, EC 1.1.1.79). Catalysed by glyoxylate/hydroxypyruvate reductase: grhprb, grhpra.
(R)-S-Lactoylglutathione <=> Methylglyoxal. (R)-S-Lactoylglutathione <=> Glutathione + Methylglyoxal (R02530, EC 4.4.1.5). Catalysed by lactoylglutathione lyase: 117727149, glo1 (117728802).
Prostaglandin F2alpha <=> Prostaglandin E2. Prostaglandin F2alpha + NADP+ <=> Prostaglandin E2 + NADPH + H+ (R02581, EC 1.1.1.184, 1.1.1.189). Catalysed by carbonyl reductase 1: cbr1.
Prostaglandin E2 <=> Prostaglandin H2. Prostaglandin H2 <=> Prostaglandin E2 (R02265, EC 5.3.99.3). Catalysed by microsomal prostaglandin-E synthase 2: ptgesl (117735769); microsomal prostaglandin-E synthase 1: ptges (117740851); cytosolic prostaglandin-E synthase: ptges3a (117733258), 117733616.
N-Trimethyl-2-aminoethylphosphonate <=> CMP-N-trimethyl-2-aminoethylphosphonate. CTP + N-Trimethyl-2-aminoethylphosphonate <=> Diphosphate + CMP-N-trimethyl-2-aminoethylphosphonate (R02590, EC 2.7.7.15). Catalysed by choline-phosphate cytidylyltransferase: 117743147, pcyt1aa, pcyt1ba.
CMP-N-trimethyl-2-aminoethylphosphonate <=> Diacylglyceryl-N-trimethyl-2-aminoethylphosphonate. CMP-N-trimethyl-2-aminoethylphosphonate + 1,2-Diacyl-sn-glycerol <=> CMP + Diacylglyceryl-N-trimethyl-2-aminoethylphosphonate (R04922, EC 2.7.8.2). Catalysed by diacylglycerol cholinephosphotransferase: chpt1; choline/ethanolamine phosphotransferase: cept1b.
beta-D-Fructose 2,6-bisphosphate <=> beta-D-Fructose 6-phosphate. beta-D-Fructose 2,6-bisphosphate + H2O <=> beta-D-Fructose 6-phosphate + Orthophosphate (R02731, EC 3.1.3.46). Catalysed by 6-phosphofructo-2-kinase / fructose-2,6-biphosphatase 3: pfkfb3 (117726074); fructose-2,6-bisphosphatase: tigarb (117726459), tigara (117732292).
beta-D-Fructose 6-phosphate <=> alpha-D-Glucose 6-phosphate. alpha-D-Glucose 6-phosphate <=> beta-D-Fructose 6-phosphate (R02740, EC 5.3.1.9). Catalysed by glucose-6-phosphate isomerase: gpib, gpia.
2-Deoxy-D-ribose 1-phosphate <=> 2-Deoxy-D-ribose 5-phosphate (R02749, EC 5.4.2.7). Catalysed by phosphoglucomutase / phosphopentomutase: pgm2.
2-Deoxy-D-ribose 5-phosphate <=> D-Glyceraldehyde 3-phosphate. 2-Deoxy-D-ribose 5-phosphate <=> D-Glyceraldehyde 3-phosphate + Acetaldehyde (R01066, EC 4.1.2.4). Catalysed by deoxyribose-phosphate aldolase: dera (117726361).
2-Deoxy-D-ribose 5-phosphate <=> Deoxyribose. 2-Deoxy-D-ribose 5-phosphate + ADP <=> Deoxyribose + ATP (R02750, EC 2.7.1.15). Catalysed by ribokinase: rbks.
3-Oxoacyl-[acyl-carrier protein] <=> (3R)-3-Hydroxyacyl-[acyl-carrier protein]. (3R)-3-Hydroxyacyl-[acyl-carrier protein] + NADP+ <=> 3-Oxoacyl-[acyl-carrier protein] + NADPH + H+ (R02767, EC 1.1.1.-). Catalysed by carbonyl reductase 4 / 3-oxoacyl-[acyl-carrier protein] reductase beta subunit: cbr4.
(3R)-3-Hydroxyacyl-[acyl-carrier protein] <=> trans-2,3-Dehydroacyl-[acyl-carrier protein]. (3R)-3-Hydroxyacyl-[acyl-carrier protein] <=> trans-2,3-Dehydroacyl-[acyl-carrier protein] + H2O (R10208, EC 4.2.1.-). Catalysed by 3-hydroxyacyl-thioester dehydratase, animal type: 117730994.
P1,P4-Bis(5'-xanthosyl) tetraphosphate <=> XTP. P1,P4-Bis(5'-xanthosyl) tetraphosphate + H2O <=> XTP + Xanthosine 5'-phosphate (R02805, EC 3.6.1.17). Catalysed by bis(5'-nucleosidyl)-tetraphosphatase: nudt2.
XTP <=> Xanthosine 5'-phosphate. XTP + H2O <=> Xanthosine 5'-phosphate + Diphosphate (R02720, EC 3.6.1.66). Catalysed by XTP/dITP diphosphohydrolase: itpa.
21-Deoxycortisol <=> Cortisol. 21-Deoxycortisol + [Reduced NADPH---hemoprotein reductase] + Oxygen <=> Cortisol + [Oxidized NADPH---hemoprotein reductase] + H2O (R02838, EC 1.14.14.16). Catalysed by steroid 21-monooxygenase: cyp21a2.
5-Hydroxyindoleacetaldehyde <=> Serotonin. Serotonin + H2O + Oxygen <=> 5-Hydroxyindoleacetaldehyde + Ammonia + Hydrogen peroxide (R02908, EC 1.4.3.4). Catalysed by monoamine oxidase: si:ch211-127i16.2, maoa.
Pantetheine <=> Pantetheine 4'-phosphate. ATP + Pantetheine <=> ADP + Pantetheine 4'-phosphate (R02971, EC 2.7.1.33). Catalysed by type II pantothenate kinase: pank1a, pank2.
Leukotriene B4 <=> Leukotriene A4. Leukotriene A4 + H2O <=> Leukotriene B4 (R03057, EC 3.3.2.6). Catalysed by leukotriene-A4 hydrolase: lta4h (117726029).
Leukotriene A4 <=> 5(S)-HPETE. 5(S)-HPETE <=> Leukotriene A4 + H2O (R03058, EC 1.13.11.34). Catalysed by arachidonate 5-lipoxygenase: 117743732.
5(S)-HPETE <=> Arachidonate. Arachidonate + Oxygen <=> 5(S)-HPETE (R01595, EC 1.13.11.34). Catalysed by arachidonate 5-lipoxygenase: 117743732.
5(S)-HPETE <=> 5(S)-HETE. 2 Glutathione + 5(S)-HPETE <=> Glutathione disulfide + 5(S)-HETE + H2O (R07034, EC 1.11.1.12). Catalysed by phospholipid-hydroperoxide glutathione peroxidase: gpx4a, 117746743.
Leukotriene C4 <=> Leukotriene A4. Leukotriene A4 + Glutathione <=> Leukotriene C4 (R03059, EC 4.4.1.20). Catalysed by leukotriene-C4 synthase: ltc4s (117737794).
3-Mercaptolactate <=> Mercaptopyruvate. 3-Mercaptolactate + NAD+ <=> Mercaptopyruvate + NADH + H+ (R03104, EC 1.1.1.27). Catalysed by L-lactate dehydrogenase: ldhba, ldha, ldhbb.
N-Formyl-L-aspartate <=> L-Aspartate. N-Formyl-L-aspartate + H2O <=> Formate + L-Aspartate (R00526, EC 3.5.1.15). Catalysed by aspartoacylase: aspa.
4-Trimethylammoniobutanal <=> 4-Trimethylammoniobutanoate. 4-Trimethylammoniobutanal + NAD+ + H2O <=> 4-Trimethylammoniobutanoate + NADH + H+ (R03283, EC 1.2.1.3, 1.2.1.47). Catalysed by aldehyde dehydrogenase (NAD+): 117727929, 117727976, 117728097, 117728191, aldh16a1, aldh3a2b; aldehyde dehydrogenase family 9 member A1: aldh9a1a.1, aldh9a1b; aldehyde dehydrogenase family 7 member A1: aldh7a1.
4-Trimethylammoniobutanoate <=> Carnitine. 4-Trimethylammoniobutanoate + 2-Oxoglutarate + Oxygen <=> Carnitine + Succinate + CO2 (R02397, EC 1.14.11.1). Catalysed by gamma-butyrobetaine dioxygenase: bbox1 (117748502).
Pseudouridine <=> Pseudouridine 5'-phosphate. ATP + Pseudouridine <=> ADP + Pseudouridine 5'-phosphate (R03315, EC 2.7.1.83). Catalysed by pseudouridylate synthase / pseudouridine kinase: zgc:136858.
D-myo-Inositol 1,3-bisphosphate <=> Inositol 1-phosphate. D-myo-Inositol 1,3-bisphosphate + H2O <=> Inositol 1-phosphate + Orthophosphate (R03330, EC 3.1.3.64). Catalysed by myotubularin: mtm1.
Protein lysine <=> Procollagen 5-hydroxy-L-lysine. Protein lysine + 2-Oxoglutarate + Oxygen <=> Procollagen 5-hydroxy-L-lysine + Succinate + CO2 (R03376, EC 1.14.11.4). Catalysed by procollagen-lysine,2-oxoglutarate 5-dioxygenase 1: plod1a (117733251); procollagen-lysine,2-oxoglutarate 5-dioxygenase 2: plod2 (117749850); lysyl hydroxylase/galactosyltransferase/glucosyltransferase: plod3 (117748197).
Procollagen 5-hydroxy-L-lysine <=> 5-(D-Galactosyloxy)-L-lysine-procollagen. UDP-alpha-D-galactose + Procollagen 5-hydroxy-L-lysine <=> UDP + 5-(D-Galactosyloxy)-L-lysine-procollagen (R03380, EC 2.4.1.50). Catalysed by collagen beta-1,O-galactosyltransferase: colgalt2 (117729275), 117729411, colgalt1a (117735124), cercam (117740846); lysyl hydroxylase/galactosyltransferase/glucosyltransferase: plod3.
L-Hydroxylysine <=> 5-Phosphooxy-L-lysine. GTP + L-Hydroxylysine <=> GDP + 5-Phosphooxy-L-lysine (R03378, EC 2.7.1.81). Catalysed by hydroxylysine kinase: 117729394, hykk.2 (117730187).
5-Phosphooxy-L-lysine <=> L-2-Aminoadipate 6-semialdehyde. 5-Phosphooxy-L-lysine + H2O <=> L-2-Aminoadipate 6-semialdehyde + Ammonia + Orthophosphate (R10270, EC 4.2.3.134). Catalysed by 5-phosphonooxy-L-lysine phospho-lyase: phykpl (117737274).
1-(1-Alkenyl)-sn-glycero-3-phosphoethanolamine <=> sn-Glycero-3-phosphoethanolamine. 1-(1-Alkenyl)-sn-glycero-3-phosphoethanolamine + H2O <=> Aldehyde + sn-Glycero-3-phosphoethanolamine (R03415, EC 3.3.2.2). Catalysed by alkenylglycerophosphocholine hydrolase: tmem86a (117732400), tmem86b (117734507).
N6,N6,N6-Trimethyl-L-lysine <=> (3S)-3-Hydroxy-N6,N6,N6-trimethyl-L-lysine. N6,N6,N6-Trimethyl-L-lysine + 2-Oxoglutarate + Oxygen <=> (3S)-3-Hydroxy-N6,N6,N6-trimethyl-L-lysine + Succinate + CO2 (R03451, EC 1.14.11.8). Catalysed by trimethyllysine dioxygenase: tmlhe (117743129).
1D-myo-Inositol 3,4,5,6-tetrakisphosphate <=> 1D-myo-Inositol 1,3,4,5,6-pentakisphosphate. ATP + 1D-myo-Inositol 3,4,5,6-tetrakisphosphate <=> ADP + 1D-myo-Inositol 1,3,4,5,6-pentakisphosphate (R03479, EC 2.7.1.134). Catalysed by inositol-1,3,4-trisphosphate 5/6-kinase / inositol-tetrakisphosphate 1-kinase: 117741987, itpk1b.
Phylloquinone <=> Vitamin K1 epoxide. Phylloquinone + Oxidized dithiothreitol + H2O <=> Vitamin K1 epoxide + Dithiothreitol (R03511, EC 1.17.4.4). Catalysed by vitamin-K-epoxide reductase (warfarin-sensitive): vkorc1l1 (117742435), vkorc1 (117748831).
Vitamin K1 epoxide <=> Phylloquinol. Gla protein + Vitamin K1 epoxide + H2O <=> Gla protein precursor + Phylloquinol + CO2 + Oxygen (R05144, EC 4.1.1.90). Catalysed by vitamin K-dependent gamma-carboxylase: ggcx (117740251).
2-Hydroxyglutarate <=> 2-Oxoglutarate. 2-Hydroxyglutarate + FAD <=> 2-Oxoglutarate + FADH2 (R03534, EC 1.1.99.2). Catalysed by 2-hydroxyglutarate dehydrogenase: l2hgdh (117725288).
Carbamate <=> Carbamoyl phosphate. ATP + Carbamate <=> ADP + Carbamoyl phosphate (R01395, EC 6.3.5.5). Catalysed by carbamoyl-phosphate synthase / aspartate carbamoyltransferase / dihydroorotase: cad.
L-Selenocysteine <=> L-Alanine + Hydrogen selenide. L-Selenocysteine + Reduced acceptor <=> Hydrogen selenide + L-Alanine + Acceptor (R03599, EC 4.4.1.16). Catalysed by selenocysteine lyase: scly (117729267).
Hydrogen selenide <=> Selenophosphoric acid. ATP + Hydrogen selenide + H2O <=> AMP + Selenophosphoric acid + Orthophosphate (R03595, EC 2.7.9.3). Catalysed by selenide, water dikinase: sephs1 (117732289), sephs3 (117732960).
Selenophosphoric acid <=> L-Selenocysteinyl-tRNA(Sec). O-Phosphoseryl-tRNA(Sec) + Selenophosphoric acid + H2O <=> L-Selenocysteinyl-tRNA(Sec) + 2 Orthophosphate (R08224, EC 2.9.1.2). Catalysed by O-phospho-L-seryl-tRNASec:L-selenocysteinyl-tRNA synthase: sepsecs (117747965).
Linoleate <=> Phosphatidylcholine. Phosphatidylcholine + H2O <=> 1-Acyl-sn-glycero-3-phosphocholine + Linoleate (R07064, EC 3.1.1.4). Catalysed by secretory phospholipase A2: 117727018, pla2g12a, zgc:92162, pla2g1b, 117740588, 117740610, pla2g3, proca1; phospholipase B1, membrane-associated: 117727743, si:dkey-177p2.18, plb1, 117751649; cytosolic phospholipase A2: pla2g4ab, 117734765, 117735020, 117744071, 117744344, 117744375; calcium-independent phospholipase A2: pla2g6; HRAS-like suppressor 3: 117737327, plaat1l, 117751725.
Glutaminyl-tRNA <=> L-Glutamine. ATP + L-Glutamine + tRNA(Gln) <=> AMP + Diphosphate + Glutaminyl-tRNA (R03652, EC 6.1.1.18). Catalysed by glutaminyl-tRNA synthetase: qars1 (117733939).
L-Dopachrome <=> 5,6-Dihydroxyindole-2-carboxylate (R03673, EC 5.3.3.12). Catalysed by dopachrome tautomerase: dct (117750271).
5,6-Dihydroxyindole-2-carboxylate <=> 5,6-Indolequinone-2-carboxylic acid. 2 5,6-Dihydroxyindole-2-carboxylate + Oxygen <=> 2 5,6-Indolequinone-2-carboxylic acid + 2 H2O (R08965, EC 1.14.18.-). Catalysed by tyrosinase-related protein 1: tyrp1b (117732181), 117747797.
5,6-Dihydroxyindole <=> Indole-5,6-quinone. 2 5,6-Dihydroxyindole + Oxygen <=> 2 Indole-5,6-quinone + 2 H2O (R04884, EC 1.14.18.1). Catalysed by tyrosinase: tyr, 117742834.
2-Dehydro-3-deoxy-L-fuconate <=> L-Fuconate. L-Fuconate <=> 2-Dehydro-3-deoxy-L-fuconate + H2O (R03688, EC 4.2.1.68). Catalysed by L-fuconate dehydratase: enosf1 (117749761).
Aminoacetone <=> Methylglyoxal. Aminoacetone + H2O + Oxygen <=> Methylglyoxal + Ammonia + Hydrogen peroxide (R02529, EC 1.4.3.21, 1.4.3.4). Catalysed by monoamine oxidase: si:ch211-127i16.2, maoa; primary-amine oxidase: aoc2.
Linoleoyl-CoA <=> gamma-Linolenoyl-CoA. Linoleoyl-CoA + 2 Ferrocytochrome b5 + Oxygen + 2 H+ <=> gamma-Linolenoyl-CoA + 2 Ferricytochrome b5 + 2 H2O (R03814, EC 1.14.19.3). Catalysed by acyl-CoA 6-desaturase (Delta-6 desaturase): fads2 (117732372).
Tryparedoxin <=> Tryparedoxin disulfide. 2'-Deoxyribonucleoside diphosphate + Tryparedoxin disulfide + H2O <=> Ribonucleoside diphosphate + Tryparedoxin (R08363, EC 1.17.4.1). Catalysed by ribonucleoside-diphosphate reductase subunit M1: 117741123, 117742476; ribonucleoside-diphosphate reductase subunit M2: 117727135, rrm2b.
Protein lysine <=> Protein N6-methyl-L-lysine. Protein lysine + S-Adenosyl-L-methionine <=> Protein N6-methyl-L-lysine + S-Adenosyl-L-homocysteine (R03875, EC 2.1.1.354, 2.1.1.355, 2.1.1.356, 2.1.1.357, 2.1.1.359, 2.1.1.360, 2.1.1.361, 2.1.1.364, 2.1.1.367, 2.1.1.370, 2.1.1.371). Catalysed by [histone H3]-lysine9 N-methyltransferase (ecotropic virus integration site 1 protein): mecom (117741316); [histone H3]-lysine4 N-trimethyltransferase ASH1L: ash1l (117738591), 117745551; [histone H3]-lysine4 N-trimethyltransferase MLL1: kmt2a (117741232); [histone H3]-lysine4 N-trimethyltransferase MLL2: kmt2d (117733633); [histone H3]-lysine4 N-trimethyltransferase MLL3: kmt2cb (117746087), 117749363; [histone H3]-lysine4 N-trimethyltransferase MLL5: kmt2e (117725970); [histone H3]-lysine9 N-trimethyltransferase SUV39H: 117734136; [histone H3]-lysine9 N-trimethyltransferase EHMT: ehmt1a (117736407), ehmt2 (117738722), ehmt1b (117740479); [histone H3]-lysine4 N-trimethyltransferase SETD1: setd1a (117734502), setd1ba (117740988); [histone H3]-lysine36 N-trimethyltransferase: setd2 (117745025); [histone H3]-lysine36 N-dimethyltransferase NSD2: nsd2 (117725192); [histone H3]-lysine4 N-dimethyltransferase / [histone H3]-lysine27 N-dimethyltransferase: nsd3 (117736005); [histone H3]-lysine4/36 N-trimethyltransferase SMYD: 117727485, smyd2a (117728647), smyd3 (117728731), smyd1b (117736747), smyd1a (117740553); [histone H3]-lysine79 N-trimethyltransferase: dot1l (117729163); [histone H4]-lysine20 N-methyltransferase SETD8: kmt5ab (117736716), kmt5aa (117740929); [histone H3]-lysine27 N-trimethyltransferase EZH2: ezh2 (117749840); [histone H3]-lysine4 N-methyltransferase: setd7 (117737829); [histone H3]-lysine9 N-trimethyltransferase PRDM2: prdm2b (117730591), prdm2a (117733377); [histone H3]-lysine36 N-dimethyltransferase SETMAR: setmar (117731529); [histone H3]-lysine4 N-trimethyltransferase MLL4: kmt2ba (117739150), kmt2bb (117745348); [histone H3]-lysine36 N-dimethyltransferase NSD1: nsd1a (117737432), nsd1b (117743188); [histone H3]-lysine27 N-trimethyltransferase EZH1: ezh1 (117734833); [histone H3]-lysine9 N-trimethyltransferase SETDB2: setdb2 (117740689); [histone H4]-lysine20 N-methyltransferase PRDM6: prdm6 (117735828); [histone H3]-lysine4 N-trimethyltransferase PRDM7/9: 117748325; [histone H3]-lysine9 N-methyltransferase: prdm16 (117734126).
Protein N6-methyl-L-lysine <=> Protein N6,N6-dimethyl-L-lysine. S-Adenosyl-L-methionine + Protein N6-methyl-L-lysine <=> S-Adenosyl-L-homocysteine + Protein N6,N6-dimethyl-L-lysine (R04866, EC 2.1.1.354, 2.1.1.355, 2.1.1.356, 2.1.1.357, 2.1.1.359, 2.1.1.360, 2.1.1.362, 2.1.1.370, 2.1.1.371). Catalysed by [histone H3]-lysine4 N-trimethyltransferase ASH1L: ash1l, 117745551; [histone H3]-lysine4 N-trimethyltransferase MLL1: kmt2a; [histone H3]-lysine4 N-trimethyltransferase MLL2: kmt2d; [histone H3]-lysine4 N-trimethyltransferase MLL3: kmt2cb, 117749363; [histone H3]-lysine4 N-trimethyltransferase MLL5: kmt2e; [histone H3]-lysine9 N-trimethyltransferase SUV39H: 117734136; [histone H3]-lysine9 N-trimethyltransferase EHMT: ehmt1a, ehmt2, ehmt1b; [histone H3]-lysine4 N-trimethyltransferase SETD1: setd1a, setd1ba; [histone H3]-lysine36 N-trimethyltransferase: setd2; [histone H3]-lysine36 N-dimethyltransferase NSD2: nsd2; [histone H3]-lysine4 N-dimethyltransferase / [histone H3]-lysine27 N-dimethyltransferase: nsd3; [histone H3]-lysine4/36 N-trimethyltransferase SMYD: 117727485, smyd2a, smyd3, smyd1b, smyd1a; [histone H3]-lysine79 N-trimethyltransferase: dot1l; [histone H4]-N-methyl-L-lysine20 N-methyltransferase: kmt5c (117734696), kmt5b (117749488); [histone H3]-lysine27 N-trimethyltransferase EZH2: ezh2; [histone H3]-lysine9 N-trimethyltransferase PRDM2: prdm2b, prdm2a; [histone H3]-lysine36 N-dimethyltransferase SETMAR: setmar; [histone H3]-lysine4 N-trimethyltransferase MLL4: kmt2ba, kmt2bb; [histone H3]-lysine36 N-dimethyltransferase NSD1: nsd1a, nsd1b; [histone H3]-lysine27 N-trimethyltransferase EZH1: ezh1; [histone H3]-lysine9 N-trimethyltransferase SETDB2: setdb2; [histone H3]-lysine4 N-trimethyltransferase PRDM7/9: 117748325.
Protein N6,N6-dimethyl-L-lysine <=> Protein N6,N6,N6-trimethyl-L-lysine. S-Adenosyl-L-methionine + Protein N6,N6-dimethyl-L-lysine <=> S-Adenosyl-L-homocysteine + Protein N6,N6,N6-trimethyl-L-lysine (R04867, EC 2.1.1.354, 2.1.1.355, 2.1.1.356, 2.1.1.359, 2.1.1.360, 2.1.1.366). Catalysed by [histone H3]-lysine4 N-trimethyltransferase ASH1L: ash1l, 117745551; [histone H3]-lysine4 N-trimethyltransferase MLL1: kmt2a; [histone H3]-lysine4 N-trimethyltransferase MLL2: kmt2d; [histone H3]-lysine4 N-trimethyltransferase MLL3: kmt2cb, 117749363; [histone H3]-lysine4 N-trimethyltransferase MLL5: kmt2e; [histone H3]-lysine9 N-trimethyltransferase SUV39H: 117734136; [histone H3]-lysine9 N-trimethyltransferase EHMT: ehmt1a, ehmt2, ehmt1b; [histone H3]-N6,N6-dimethyl-lysine9 N-methyltransferase: setdb1b (117745225); [histone H3]-lysine4 N-trimethyltransferase SETD1: setd1a, setd1ba; [histone H3]-lysine36 N-trimethyltransferase: setd2; [histone H3]-lysine36 N-dimethyltransferase NSD2: nsd2; [histone H3]-lysine4 N-dimethyltransferase / [histone H3]-lysine27 N-dimethyltransferase: nsd3; [histone H3]-lysine4/36 N-trimethyltransferase SMYD: 117727485, smyd2a, smyd3, smyd1b, smyd1a; [histone H3]-lysine79 N-trimethyltransferase: dot1l; [histone H3]-lysine27 N-trimethyltransferase EZH2: ezh2; [histone H3]-lysine9 N-trimethyltransferase PRDM2: prdm2b, prdm2a; [histone H3]-lysine4 N-trimethyltransferase MLL4: kmt2ba, kmt2bb; [histone H3]-lysine36 N-dimethyltransferase NSD1: nsd1a, nsd1b; [histone H3]-lysine27 N-trimethyltransferase EZH1: ezh1; [histone H3]-lysine9 N-trimethyltransferase SETDB2: setdb2; [histone H3]-lysine4 N-trimethyltransferase PRDM7/9: 117748325.
Glutaminyl-tRNA <=> L-Glutamyl-tRNA(Gln). Glutaminyl-tRNA + L-Glutamate + Orthophosphate + ADP <=> L-Glutamyl-tRNA(Gln) + L-Glutamine + ATP + H2O (R03905, EC 6.3.5.7). Catalysed by aspartyl-tRNA(Asn)/glutamyl-tRNA(Gln) amidotransferase subunit A: qrsl1 (117751510); aspartyl-tRNA(Asn)/glutamyl-tRNA(Gln) amidotransferase subunit B: gatb (117736098); aspartyl-tRNA(Asn)/glutamyl-tRNA(Gln) amidotransferase subunit C: gatc (117736661).
Chondroitin <=> Dermatan (R04104, EC 5.1.3.19). Catalysed by chondroitin-glucuronate 5-epimerase: dse (117727443), 117749946.
3-Hydroxyisovaleryl-CoA <=> 3-Methylcrotonyl-CoA. 3-Hydroxyisovaleryl-CoA <=> 3-Methylcrotonyl-CoA + H2O (R04137, EC 4.2.1.17). Catalysed by enoyl-CoA hydratase: echs1; enoyl-CoA hydratase / 3-hydroxyacyl-CoA dehydrogenase / 3,2-trans-enoyl-CoA isomerase: ehhadh; enoyl-CoA hydratase / long-chain 3-hydroxyacyl-CoA dehydrogenase: hadhab.
2-Acyl-1-alkyl-sn-glycero-3-phosphate <=> 1-Alkyl-2-acylglycerol. 2-Acyl-1-alkyl-sn-glycero-3-phosphate + H2O <=> 1-Alkyl-2-acylglycerol + Orthophosphate (R04162, EC 3.1.3.4). Catalysed by phospholipid phosphatase: plpp3, plpp2b, 117733317, ppap2d, 117736666, plpp1a, 117746779, plpp2a.
Globoside <=> alpha-D-Galactosyl-(1->4)-beta-D-galactosyl-(1->4)-beta-D-glucosyl-(1<->1)-ceramide. alpha-D-Galactosyl-(1->4)-beta-D-galactosyl-(1->4)-beta-D-glucosyl-(1<->1)-ceramide + N-Acetyl-D-galactosamine <=> Globoside + H2O (R04184, EC 3.2.1.52). Catalysed by hexosaminidase: hexa, 117740801.
alpha-D-Galactosyl-(1->4)-beta-D-galactosyl-(1->4)-beta-D-glucosyl-(1<->1)-ceramide <=> Lactosylceramide. alpha-D-Galactosyl-(1->4)-beta-D-galactosyl-(1->4)-beta-D-glucosyl-(1<->1)-ceramide + H2O <=> D-Galactose + Lactosylceramide (R03618, EC 3.2.1.22). Catalysed by alpha-galactosidase: gla.
(2S,3S)-3-Hydroxy-2-methylbutanoyl-CoA <=> 2-Methylacetoacetyl-CoA. (2S,3S)-3-Hydroxy-2-methylbutanoyl-CoA + NAD+ <=> 2-Methylacetoacetyl-CoA + NADH + H+ (R04203, EC 1.1.1.178, 1.1.1.35). Catalysed by 3-hydroxyacyl-CoA dehydrogenase: hadh; enoyl-CoA hydratase / 3-hydroxyacyl-CoA dehydrogenase / 3,2-trans-enoyl-CoA isomerase: ehhadh; 3-hydroxyacyl-CoA dehydrogenase / 3-hydroxy-2-methylbutyryl-CoA dehydrogenase: hsd17b10 (117733173), 117733856.
(2S,3S)-3-Hydroxy-2-methylbutanoyl-CoA <=> 2-Methylbut-2-enoyl-CoA. (2S,3S)-3-Hydroxy-2-methylbutanoyl-CoA <=> 2-Methylbut-2-enoyl-CoA + H2O (R04204, EC 4.2.1.17). Catalysed by enoyl-CoA hydratase: echs1; enoyl-CoA hydratase / 3-hydroxyacyl-CoA dehydrogenase / 3,2-trans-enoyl-CoA isomerase: ehhadh; enoyl-CoA hydratase / long-chain 3-hydroxyacyl-CoA dehydrogenase: hadhab.
2-Methylbut-2-enoyl-CoA <=> (S)-2-Methylbutanoyl-CoA. (S)-2-Methylbutanoyl-CoA + Acceptor <=> 2-Methylbut-2-enoyl-CoA + Reduced acceptor (R03172, EC 1.3.8.1, 1.3.8.5). Catalysed by butyryl-CoA dehydrogenase: acads; short-chain 2-methylacyl-CoA dehydrogenase: acadsb.
2-Aminoethylphosphonate <=> CMP-2-aminoethylphosphonate. CTP + 2-Aminoethylphosphonate <=> Diphosphate + CMP-2-aminoethylphosphonate (R04247, EC 2.7.7.14). Catalysed by ethanolamine-phosphate cytidylyltransferase: pcyt2, 117735142.
CMP-2-aminoethylphosphonate <=> Diacylglyceryl-2-aminoethylphosphonate. CMP-2-aminoethylphosphonate + 1,2-Diacyl-sn-glycerol <=> CMP + Diacylglyceryl-2-aminoethylphosphonate (R04920, EC 2.7.8.1). Catalysed by ethanolaminephosphotransferase: selenoi; choline/ethanolamine phosphotransferase: cept1b.
trans-3-Hydroxy-L-proline <=> 1-Pyrroline-2-carboxylate. trans-3-Hydroxy-L-proline <=> 1-Pyrroline-2-carboxylate + H2O (R04374, EC 4.2.1.77). Catalysed by trans-L-3-hydroxyproline dehydratase: 117727247.
1-(1-Alkenyl)-sn-glycero-3-phosphoethanolamine <=> O-1-Alk-1-enyl-2-acyl-sn-glycero-3-phosphoethanolamine. Acyl-CoA + 1-(1-Alkenyl)-sn-glycero-3-phosphoethanolamine <=> CoA + O-1-Alk-1-enyl-2-acyl-sn-glycero-3-phosphoethanolamine (R04413, EC 2.3.1.121). Catalysed by lysophospholipid acyltransferase: lpcat4.
O-1-Alk-1-enyl-2-acyl-sn-glycero-3-phosphoethanolamine <=> 1-Alkyl-2-acylglycerophosphoethanolamine. 1-Alkyl-2-acylglycerophosphoethanolamine + 2 Ferrocytochrome b5 + Oxygen + 2 H+ <=> O-1-Alk-1-enyl-2-acyl-sn-glycero-3-phosphoethanolamine + 2 Ferricytochrome b5 + 2 H2O (R04571, EC 1.14.19.77). Catalysed by plasmanylethanolamine desaturase: peds1b (117734011).
O-1-Alk-1-enyl-2-acyl-sn-glycero-3-phosphoethanolamine <=> 1-Alkenyl-2-acylglycerol. O-1-Alk-1-enyl-2-acyl-sn-glycero-3-phosphoethanolamine + CMP <=> 1-Alkenyl-2-acylglycerol + CDP-ethanolamine (R07384, EC 2.7.8.1). Catalysed by ethanolaminephosphotransferase: selenoi; choline/ethanolamine phosphotransferase: cept1b.
O-1-Alk-1-enyl-2-acyl-sn-glycero-3-phosphoethanolamine <=> 2-Acyl-1-(1-alkenyl)-sn-glycero-3-phosphate. O-1-Alk-1-enyl-2-acyl-sn-glycero-3-phosphoethanolamine + H2O <=> 2-Acyl-1-(1-alkenyl)-sn-glycero-3-phosphate + Ethanolamine (R07385, EC 3.1.4.4). Catalysed by phospholipase D1/2: pld2, pld1b, pld1a; phospholipase D3/4: pld7, pld3, 117751394.
Phosphatidylinositol-3,4,5-trisphosphate <=> 1-Phosphatidyl-D-myo-inositol 4,5-bisphosphate. Phosphatidylinositol-3,4,5-trisphosphate + H2O <=> 1-Phosphatidyl-D-myo-inositol 4,5-bisphosphate + Orthophosphate (R04513, EC 3.1.3.67). Catalysed by phosphatidylinositol-3,4,5-trisphosphate 3-phosphatase and dual-specificity protein phosphatase PTEN: ptena, ptenb.

The pathway described above: Metabolic pathways - Cyclopterus lumpus (lumpfish)
KEGG pathway clum01100
